Metabolic pathways - Salmonella enterica subsp. enterica serovar Cubana (part 7 of 10)
KEGG pathway seec01100
Organism: Salmonella enterica subsp. enterica serovar Cubana (Prokaryotes > Bacteria > Enterobacteria > Salmonella)
The steps and any description are KEGG's general ones. This genome's genes are matched to them by orthology.

## Further reactions
- 2-Oxoadipate <=> Glutaryl-CoA. 2-Oxoadipate + CoA + NAD+ <=> Glutaryl-CoA + CO2 + NADH + H+ (R01933, EC 1.2.1.-). Catalysed by dihydrolipoyl dehydrogenase: CFSAN002050_07225; 2-oxoglutarate dehydrogenase E2 component (dihydrolipoamide succinyltransferase): CFSAN002050_10235.
- Malonyl-[acyl-carrier protein] + Hexadecanoyl-[acp] <=> 3-Oxostearoyl-[acp]. Hexadecanoyl-[acp] + Malonyl-[acyl-carrier protein] <=> 3-Oxostearoyl-[acp] + Acyl-carrier protein + CO2 (R07762, EC 2.3.1.179, 2.3.1.41). Catalysed by 3-oxoacyl-[acyl-carrier-protein] synthase I: CFSAN002050_18820; 3-oxoacyl-[acyl-carrier-protein] synthase II: CFSAN002050_12375.
- 3-Oxostearoyl-[acp] <=> (3R)-3-Hydroxyoctadecanoyl-[acyl-carrier protein]. 3-Oxostearoyl-[acp] + NADPH + H+ <=> (3R)-3-Hydroxyoctadecanoyl-[acyl-carrier protein] + NADP+ (R07763, EC 1.1.1.100). Catalysed by 3-oxoacyl-[acyl-carrier protein] reductase: fabG.
- (3R)-3-Hydroxyoctadecanoyl-[acyl-carrier protein] <=> (2E)-Octadecenoyl-[acp]. (3R)-3-Hydroxyoctadecanoyl-[acyl-carrier protein] <=> (2E)-Octadecenoyl-[acp] + H2O (R07764, EC 2.3.1.-, 4.2.1.-). Catalysed by 3-hydroxyacyl-[acyl-carrier-protein] dehydratase: CFSAN002050_07675.
- (2E)-Octadecenoyl-[acp] <=> Octadecanoyl-[acyl-carrier protein]. (2E)-Octadecenoyl-[acp] + NADH + H+ <=> Octadecanoyl-[acyl-carrier protein] + NAD+ (R07765, EC 1.3.1.9). Catalysed by enoyl-[acyl-carrier protein] reductase I: CFSAN002050_14955.
- Octanoic acid <=> [Lipoyl-carrier protein E2]-N6-octanoyl-L-lysine. ATP + Octanoic acid + Lipoyl-carrier protein E2 <=> [Lipoyl-carrier protein E2]-N6-octanoyl-L-lysine + AMP + Diphosphate (R12429, EC 6.3.1.20). Catalysed by lipoate---protein ligase: lplA (CFSAN002050_06365).
- Retinol <=> Retinal. Retinol + NAD+ <=> Retinal + NADH + H+ (R02124, EC 1.1.1.1). Catalysed by alcohol dehydrogenase: CFSAN002050_03100; S-(hydroxymethyl)glutathione dehydrogenase / alcohol dehydrogenase: CFSAN002050_14555; alcohol dehydrogenase, propanol-preferring: adhP (CFSAN002050_14230).
- CoA <=> Acyl-carrier protein. CoA + Apo-[acyl-carrier protein] <=> Adenosine 3',5'-bisphosphate + Acyl-carrier protein (R01625, EC 2.7.8.7, 2.7.8.-). Catalysed by holo-[acyl-carrier protein] synthase: acpS (CFSAN002050_19830); enterobactin synthetase component D / holo-[acyl-carrier protein] synthase: CFSAN002050_09530; 4'-phosphopantetheinyl transferase: CFSAN002050_24865.
- Acyl-carrier protein <=> Pantetheine 4'-phosphate. Acyl-carrier protein + H2O <=> Pantetheine 4'-phosphate + Apo-[acyl-carrier protein] (R01623, EC 3.1.4.14). Catalysed by acyl carrier protein phosphodiesterase: CFSAN002050_08615.
- Pantetheine 4'-phosphate <=> Dephospho-CoA. Dephospho-CoA + H2O <=> Pantetheine 4'-phosphate + AMP (R03036, EC 3.6.1.9). Catalysed by nucleoside triphosphate diphosphatase: mazG (CFSAN002050_21095).
- Acetoacetyl-CoA <=> Acetoacetate. Acetoacetyl-CoA + Acetate <=> Acetoacetate + Acetyl-CoA (R01359, EC 2.8.3.8). Catalysed by acetate CoA-transferase: CFSAN002050_13175.
- (S)-3-Hydroxybutanoyl-CoA <=> (R)-3-Hydroxybutanoyl-CoA (R03276, EC 5.1.2.3). Catalysed by 3-hydroxyacyl-CoA dehydrogenase / enoyl-CoA hydratase / 3-hydroxybutyryl-CoA epimerase: fadJ; 3-hydroxyacyl-CoA dehydrogenase / enoyl-CoA hydratase / 3-hydroxybutyryl-CoA epimerase / enoyl-CoA isomerase: fadB.
- 3-Oxopropanoate <=> beta-Alanine. beta-Alanine + 2-Oxoglutarate <=> 3-Oxopropanoate + L-Glutamate (R00908, EC 2.6.1.19). Catalysed by 4-aminobutyrate aminotransferase / (S)-3-amino-2-methylpropionate transaminase / 5-aminovalerate transaminase: CFSAN002050_20245.
- Propanoyl-CoA <=> Propanoyl phosphate. Propanoyl-CoA + Orthophosphate <=> Propanoyl phosphate + CoA (R00921, EC 2.3.1.222, 2.3.1.8). Catalysed by phosphate acetyltransferase: CFSAN002050_18615; phosphate propanoyltransferase: CFSAN002050_17195.
- Propanoyl-CoA <=> 2-Methylacetoacetyl-CoA. Propanoyl-CoA + Acetyl-CoA <=> CoA + 2-Methylacetoacetyl-CoA (R00927, EC 2.3.1.16). Catalysed by acetyl-CoA acyltransferase: fadA.
- 2,5-Dichloro-4-oxohex-2-enedioate <=> 2,5-Dichloro-carboxymethylenebut-2-en-4-olide. 2,5-Dichloro-carboxymethylenebut-2-en-4-olide + H2O <=> 2,5-Dichloro-4-oxohex-2-enedioate (R06835, EC 3.1.1.45). Catalysed by carboxymethylenebutenolidase: CFSAN002050_02720.
- Fumarate <=> L-Aspartate. L-Aspartate <=> Fumarate + Ammonia (R00490, EC 4.3.1.1). Catalysed by aspartate ammonia-lyase: aspA (CFSAN002050_05040).
- L-Glutamate <=> L-Glutamine. L-Glutamine + H2O <=> L-Glutamate + Ammonia (R00256, EC 3.5.1.2, 6.3.5.5). Catalysed by glutaminase: CFSAN002050_14030; carbamoyl-phosphate synthase large subunit: carB; carbamoyl-phosphate synthase small subunit: CFSAN002050_06780.
- 2-Oxoglutaramate <=> 2-Oxoglutarate. 2-Oxoglutaramate + H2O <=> 2-Oxoglutarate + Ammonia (R00269, EC 3.5.1.3). Catalysed by omega-amidase: CFSAN002050_08140.
- L-Glutamate <=> D-Glutamate (R00260, EC 5.1.1.3). Catalysed by glutamate racemase: CFSAN002050_03490.
- 2-Oxoglutarate <=> L-Glutamate. 2 L-Glutamate + NADP+ <=> L-Glutamine + 2-Oxoglutarate + NADPH + H+ (R00114, EC 1.4.1.13). Catalysed by glutamate synthase (NADPH) large chain: gltB; glutamate synthase (NADPH) small chain: CFSAN002050_23625.
- L-Glutamate <=> (S)-1-Pyrroline-5-carboxylate. (S)-1-Pyrroline-5-carboxylate + NAD+ + 2 H2O <=> L-Glutamate + NADH + H+ (R00707, EC 1.2.1.88). Catalysed by RHH-type transcriptional regulator, proline utilization regulon repressor / proline dehydrogenase / delta 1-pyrroline-5-carboxylate dehydrogenase: putA.
- 2-Oxoglutarate <=> L-Glutamate. L-Glutamate + NAD+ + H2O <=> 2-Oxoglutarate + Ammonia + NADH + H+ (R00243, EC 1.4.1.3). Catalysed by glutamate dehydrogenase (NAD(P)+): CFSAN002050_15450.
- Glyoxylate <=> 2-Hydroxy-3-oxopropanoate. 2 Glyoxylate <=> 2-Hydroxy-3-oxopropanoate + CO2 (R00013, EC 4.1.1.47). Catalysed by tartronate-semialdehyde synthase: CFSAN002050_09200.
- 2-Hydroxy-3-oxopropanoate <=> 2-Dehydro-3-deoxy-D-glucarate. 2-Hydroxy-3-oxopropanoate + Pyruvate <=> 2-Dehydro-3-deoxy-D-glucarate (R03277, EC 4.1.2.20). Catalysed by 2-dehydro-3-deoxyglucarate aldolase: CFSAN002050_23235.
- Glyoxylate <=> Glycolate. Glycolate + NADP+ <=> Glyoxylate + NADPH + H+ (R00465, EC 1.1.1.79). Catalysed by glyoxylate/hydroxypyruvate/2-ketogluconate reductase: CFSAN002050_25200; glyoxylate/hydroxypyruvate reductase: ghrA.
- (4R)-4-Hydroxy-2-oxoglutarate <=> L-erythro-4-Hydroxyglutamate. L-erythro-4-Hydroxyglutamate + 2-Oxoglutarate <=> (4R)-4-Hydroxy-2-oxoglutarate + L-Glutamate (R05052, EC 2.6.1.1). Catalysed by aspartate aminotransferase: CFSAN002050_11335.
- L-erythro-4-Hydroxyglutamate <=> L-1-Pyrroline-3-hydroxy-5-carboxylate. L-1-Pyrroline-3-hydroxy-5-carboxylate + NAD+ + 2 H2O <=> L-erythro-4-Hydroxyglutamate + NADH + H+ (R04444, EC 1.2.1.88). Catalysed by RHH-type transcriptional regulator, proline utilization regulon repressor / proline dehydrogenase / delta 1-pyrroline-5-carboxylate dehydrogenase: putA.
- L-erythro-4-Hydroxyglutamate <=> L-1-Pyrroline-3-hydroxy-5-carboxylate. L-1-Pyrroline-3-hydroxy-5-carboxylate + NADP+ + 2 H2O <=> L-erythro-4-Hydroxyglutamate + NADPH + H+ (R04445, EC 1.2.1.88). Catalysed by RHH-type transcriptional regulator, proline utilization regulon repressor / proline dehydrogenase / delta 1-pyrroline-5-carboxylate dehydrogenase: putA.
- L-erythro-4-Hydroxyglutamate <=> L-4-Hydroxyglutamate semialdehyde. L-erythro-4-Hydroxyglutamate + NADH + H+ <=> L-4-Hydroxyglutamate semialdehyde + NAD+ + H2O (R05051, EC 1.2.1.88). Catalysed by RHH-type transcriptional regulator, proline utilization regulon repressor / proline dehydrogenase / delta 1-pyrroline-5-carboxylate dehydrogenase: putA.
- Pyridoxine <=> Pyridoxine phosphate. ATP + Pyridoxine <=> ADP + Pyridoxine phosphate (R01909, EC 2.7.1.35). Catalysed by pyridoxine kinase: CFSAN002050_13645, pdxK (CFSAN002050_19120).
- Hydroxypyruvate <=> 2-Hydroxy-3-oxopropanoate (R01394, EC 5.3.1.22). Catalysed by hydroxypyruvate isomerase: CFSAN002050_09205.
- Glycine <=> L-2-Amino-3-oxobutanoic acid. Acetyl-CoA + Glycine <=> CoA + L-2-Amino-3-oxobutanoic acid (R00371, EC 2.3.1.29). Catalysed by glycine C-acetyltransferase: CFSAN002050_25515.
- Glycine <=> L-Threonine. L-Threonine <=> Glycine + Acetaldehyde (R00751, EC 4.1.2.48). Catalysed by threonine aldolase: CFSAN002050_11030.
- L-Threonine <=> L-2-Amino-3-oxobutanoic acid. L-Threonine + NAD+ <=> L-2-Amino-3-oxobutanoic acid + NADH + H+ (R01465, EC 1.1.1.103). Catalysed by threonine 3-dehydrogenase: tdh (CFSAN002050_25510).
- Ammonia <=> Hydroxylamine. Ammonia + NAD+ + H2O <=> Hydroxylamine + NADH + H+ (R00143, EC 1.7.99.1). Catalysed by hydroxylamine reductase: CFSAN002050_11045.
- Ammonia <=> Carbamoyl phosphate. ATP + Ammonia + HCO3- <=> ADP + Carbamoyl phosphate + H2O (R00150, EC 2.7.2.2). Catalysed by carbamate kinase: CFSAN002050_05745, CFSAN002050_09270.
- Carbamoyl phosphate + Oxamate <=> Oxalureate. Carbamoyl phosphate + Oxamate <=> Orthophosphate + Oxalureate (R02937, EC 2.1.3.5). Catalysed by oxamate carbamoyltransferase subunit AllF: CFSAN002050_09255.
- L-Aspartate <=> D-Aspartate (R00491, EC 5.1.1.13). Catalysed by aspartate racemase: CFSAN002050_06060.
- Pyruvate <=> (S)-Lactate. (S)-Lactate + 2 Ferricytochrome c <=> Pyruvate + 2 Ferrocytochrome c + 2 H+ (R00196, EC 1.1.2.3). Catalysed by L-lactate dehydrogenase (cytochrome): lldD (CFSAN002050_25440).
- Acetate <=> Acetyl adenylate. ATP + Acetate <=> Diphosphate + Acetyl adenylate (R00316, EC 6.2.1.1). Catalysed by acetyl-CoA synthetase: CFSAN002050_04615.
- Acetyl adenylate <=> Acetyl-CoA. Acetyl adenylate + CoA <=> AMP + Acetyl-CoA (R00236, EC 6.2.1.1). Catalysed by acetyl-CoA synthetase: CFSAN002050_04615.
- Acetaldehyde <=> Acetate. Acetaldehyde + NADP+ + H2O <=> Acetate + NADPH + H+ (R00711, EC 1.2.1.-). Catalysed by aldehyde dehydrogenase: CFSAN002050_25370.
- Acetaldehyde <=> Phosphonoacetaldehyde. Phosphonoacetaldehyde + H2O <=> Acetaldehyde + Orthophosphate (R00747, EC 3.11.1.1). Catalysed by phosphonoacetaldehyde hydrolase: CFSAN002050_08765.
- Acetyl phosphate <=> Acetate. Acetyl phosphate + H2O <=> Acetate + Orthophosphate (R00317, EC 3.6.1.7). Catalysed by acylphosphatase: CFSAN002050_11805.
- Pyruvate <=> Acetyl-CoA. Acetyl-CoA + Formate <=> CoA + Pyruvate (R00212, EC 2.3.1.54). Catalysed by formate C-acetyltransferase: CFSAN002050_11210, CFSAN002050_23195.
- Pyruvate <=> (R)-Lactate. (R)-Lactate + NAD+ <=> Pyruvate + NADH + H+ (R00704, EC 1.1.1.28). Catalysed by D-lactate dehydrogenase (quinone): CFSAN002050_17835; D-lactate dehydrogenase: CFSAN002050_14660.
- Pyruvate <=> L-Cysteine. L-Cysteine + H2O <=> Hydrogen sulfide + Pyruvate + Ammonia (R00782, EC 4.4.1.13, 4.4.1.28). Catalysed by cysteine-S-conjugate beta-lyase: CFSAN002050_14820, CFSAN002050_22750; cysteine-S-conjugate beta-lyase: CFSAN002050_14180; L-cysteine desulfidase: CFSAN002050_08900.
- L-Cystine <=> Thiocysteine. L-Cystine + H2O <=> Pyruvate + Ammonia + Thiocysteine (R02408, EC 4.4.1.13). Catalysed by cysteine-S-conjugate beta-lyase: CFSAN002050_14820, CFSAN002050_22750; cysteine-S-conjugate beta-lyase: CFSAN002050_14180.
- L-Cysteate <=> 3-Sulfopyruvate. L-Cysteate + 2-Oxoglutarate <=> 3-Sulfopyruvate + L-Glutamate (R02433, EC 2.6.1.1). Catalysed by aspartate aminotransferase: CFSAN002050_11335.
- D-Alanine <=> D-Alanyl-D-alanine. ATP + 2 D-Alanine <=> ADP + Orthophosphate + D-Alanyl-D-alanine (R01150, EC 6.3.2.4). Catalysed by D-alanine-D-alanine ligase: ddl (CFSAN002050_07095), CFSAN002050_08495.
- Pyruvate <=> Mercaptopyruvate. Mercaptopyruvate + Thioredoxin <=> Hydrogen sulfide + Pyruvate + Thioredoxin disulfide (R03105, EC 2.8.1.2). Catalysed by thiosulfate/3-mercaptopyruvate sulfurtransferase: CFSAN002050_19615.
- L-Cysteine <=> D-Cysteine (R00903, EC 5.1.1.10). Catalysed by amino-acid racemase: CFSAN002050_21430.
- D-Cysteine <=> Pyruvate. D-Cysteine + H2O <=> Hydrogen sulfide + Ammonia + Pyruvate (R01874, EC 4.4.1.15). Catalysed by D-cysteine desulfhydrase: CFSAN002050_16580.
- Pyruvate <=> Acetate. Pyruvate + Ubiquinone + H2O <=> Acetate + Ubiquinol + CO2 (R03145, EC 1.2.5.1). Catalysed by pyruvate dehydrogenase (quinone): CFSAN002050_11035.
- 3-Sulfinylpyruvate <=> 3-Sulfino-L-alanine. 3-Sulfino-L-alanine + 2-Oxoglutarate <=> 3-Sulfinylpyruvate + L-Glutamate (R02619, EC 2.6.1.1). Catalysed by aspartate aminotransferase: CFSAN002050_11335.
- L-Cysteine + [Enzyme]-cysteine <=> [Enzyme]-S-sulfanylcysteine. [Enzyme]-cysteine + L-Cysteine <=> [Enzyme]-S-sulfanylcysteine + L-Alanine (R07460, EC 2.8.1.7). Catalysed by cysteine desulfurase: CFSAN002050_19665.
- Pyruvate <=> (R)-Lactate. (R)-Lactate + Quinone <=> Pyruvate + Hydroquinone (R11591, EC 1.1.5.12). Catalysed by D-lactate dehydrogenase (quinone): CFSAN002050_17835.
- Mercaptopyruvate <=> L-Cysteine. L-Cysteine + 2-Oxoglutarate <=> Mercaptopyruvate + Glutamate (R00896, EC 2.6.1.1). Catalysed by aspartate aminotransferase: CFSAN002050_11335.
- Methylglyoxal <=> Hydroxyacetone. Methylglyoxal + NADPH + H+ <=> Hydroxyacetone + NADP+ (R02528, EC 1.1.1.-). Catalysed by NADP-dependent alcohol dehydrogenase: CFSAN002050_22765.
- Phosphoenolpyruvate <=> Pyruvate. Nucleoside triphosphate + Pyruvate <=> NDP + Phosphoenolpyruvate (R02320, EC 2.7.1.40). Catalysed by pyruvate kinase: CFSAN002050_13280, CFSAN002050_15910.
- Oxaloacetate <=> L-Aspartate. L-Aspartate + H2O + Oxygen <=> Oxaloacetate + Ammonia + Hydrogen peroxide (R00357, EC 1.4.3.16). Catalysed by L-aspartate oxidase: CFSAN002050_19885.
- Oxaloacetate <=> Pyruvate. Oxaloacetate + 2 Sodium cation <=> Pyruvate + CO2 + 2 Sodium cation (R12212, EC 7.2.4.2). Catalysed by oxaloacetate decarboxylase (Na+ extruding) subunit alpha: CFSAN002050_06730, CFSAN002050_10390, CFSAN002050_23730; oxaloacetate decarboxylase (Na+ extruding) subunit gamma: CFSAN002050_06735, CFSAN002050_10385, CFSAN002050_23735; carboxybiotin decarboxylase: CFSAN002050_06725, CFSAN002050_10395, CFSAN002050_23725.
- L-Threonine <=> L-Threonine O-3-phosphate. L-Threonine + ATP <=> L-Threonine O-3-phosphate + ADP (R06531, EC 2.7.1.177). Catalysed by L-threonine kinase: CFSAN002050_17250.
- L-Threonine O-3-phosphate <=> D-1-Aminopropan-2-ol O-phosphate. L-Threonine O-3-phosphate <=> D-1-Aminopropan-2-ol O-phosphate + CO2 (R06530, EC 4.1.1.81). Catalysed by threonine-phosphate decarboxylase: CFSAN002050_09835.
- 2-Oxoglutarate <=> Succinyl-CoA. 2-Oxoglutarate + CoA + NAD+ <=> Succinyl-CoA + CO2 + NADH + H+ (R08549, EC 1.2.1.105). Catalysed by 2-oxoglutarate dehydrogenase E1 component: CFSAN002050_10230; dihydrolipoyl dehydrogenase: CFSAN002050_07225; 2-oxoglutarate dehydrogenase E2 component (dihydrolipoamide succinyltransferase): CFSAN002050_10235.
- D-Glutamate <=> D-Glutamine. D-Glutamine + H2O <=> D-Glutamate + Ammonia (R01579, EC 3.5.1.2). Catalysed by glutaminase: CFSAN002050_14030.
- L-Glutamine <=> D-Glutamine (R00579, EC 5.1.1.10). Catalysed by amino-acid racemase: CFSAN002050_21430.
- 4-Hydroxybutanoic acid <=> Succinate semialdehyde. 4-Hydroxybutanoic acid + NAD+ <=> Succinate semialdehyde + NADH + H+ (R01644, EC 1.1.1.61). Catalysed by 4-hydroxybutyrate dehydrogenase / sulfolactaldehyde 3-reductase: CFSAN002050_02990.
- 2-Methylprop-2-enoyl-CoA <=> (S)-3-Hydroxyisobutyryl-CoA. 2-Methylprop-2-enoyl-CoA + H2O <=> (S)-3-Hydroxyisobutyryl-CoA (R04224, EC 4.2.1.17). Catalysed by 3-hydroxyacyl-CoA dehydrogenase / enoyl-CoA hydratase / 3-hydroxybutyryl-CoA epimerase: fadJ; 3-hydroxyacyl-CoA dehydrogenase / enoyl-CoA hydratase / 3-hydroxybutyryl-CoA epimerase / enoyl-CoA isomerase: fadB.
- (S)-Methylmalonate semialdehyde <=> Propanoyl-CoA. (S)-Methylmalonate semialdehyde + CoA + NAD+ <=> Propanoyl-CoA + CO2 + NADH + H+ (R00935, EC 1.2.1.27). Catalysed by malonate-semialdehyde dehydrogenase (acetylating) / methylmalonate-semialdehyde dehydrogenase: CFSAN002050_05520.
- (S)-Methylmalonate semialdehyde <=> L-3-Aminoisobutanoate. L-3-Aminoisobutanoate + 2-Oxoglutarate <=> (S)-Methylmalonate semialdehyde + L-Glutamate (R04188, EC 2.6.1.22). Catalysed by 4-aminobutyrate aminotransferase / (S)-3-amino-2-methylpropionate transaminase / 5-aminovalerate transaminase: CFSAN002050_20245.
- (9Z,12Z,15Z)-Octadecatrienoic acid <=> Phosphatidylcholine. Phosphatidylcholine + H2O <=> 1-Acyl-sn-glycero-3-phosphocholine + (9Z,12Z,15Z)-Octadecatrienoic acid (R07859, EC 3.1.1.4). Catalysed by phospholipase A1/A2: CFSAN002050_02665.
- (9Z,12Z,15Z)-Octadecatrienoic acid <=> Phosphatidylcholine. Phosphatidylcholine + H2O <=> 2-Acyl-sn-glycero-3-phosphocholine + (9Z,12Z,15Z)-Octadecatrienoic acid (R07860, EC 3.1.1.32). Catalysed by phospholipase A1/A2: CFSAN002050_02665.
- D-Phenylalanine <=> Phenylpyruvate. D-Phenylalanine + H2O + Quinone <=> Phenylpyruvate + Ammonia + Hydroquinone (R01374, EC 1.4.5.1). Catalysed by D-amino-acid dehydrogenase: CFSAN002050_15490.
- Phenylacetic acid <=> Phenylacetaldehyde. Phenylacetaldehyde + NAD+ + H2O <=> Phenylacetic acid + NADH + H+ (R02536, EC 1.2.1.39). Catalysed by phenylacetaldehyde dehydrogenase: CFSAN002050_22590.
- 2,5-Dihydroxybenzoate <=> Maleylpyruvate. 2,5-Dihydroxybenzoate + Oxygen <=> Maleylpyruvate (R02656, EC 1.13.11.4). Catalysed by gentisate 1,2-dioxygenase: CFSAN002050_17895.
- 3-Fumarylpyruvate <=> Fumarate + Pyruvate. 3-Fumarylpyruvate + H2O <=> Fumarate + Pyruvate (R01085, EC 3.7.1.20). Catalysed by fumarylpyruvate hydrolase: CFSAN002050_17890.
- L-Phenylalanine <=> N-Acetyl-L-phenylalanine. Acetyl-CoA + L-Phenylalanine <=> CoA + N-Acetyl-L-phenylalanine (R00693, EC 2.3.1.53). Catalysed by L-phenylalanine/L-methionine N-acetyltransferase: CFSAN002050_24680.
- L-Phenylalanine <=> 2-Phenylacetamide. L-Phenylalanine + Oxygen <=> 2-Phenylacetamide + CO2 (R00698, EC 1.11.1.21). Catalysed by catalase-peroxidase: CFSAN002050_03375.
- 4-Hydroxyphenylacetaldehyde <=> 4-Hydroxyphenylacetate. 4-Hydroxyphenylacetaldehyde + NAD+ + H2O <=> 4-Hydroxyphenylacetate + NADH + H+ (R02695, EC 1.2.1.39). Catalysed by phenylacetaldehyde dehydrogenase: CFSAN002050_22590.
- 4-Hydroxyphenylacetate <=> 3,4-Dihydroxyphenylacetate. 4-Hydroxyphenylacetate + Oxygen + NADH + H+ <=> 3,4-Dihydroxyphenylacetate + NAD+ + H2O (R02698, EC 1.14.14.9). Catalysed by 4-hydroxyphenylacetate 3-monooxygenase: CFSAN002050_11890; flavin reductase (NADH): hpaC.
- Mandelonitrile <=> Prunasin. Prunasin + H2O <=> Mandelonitrile + D-Glucose (R02558, EC 3.2.1.21). Catalysed by beta-glucosidase: CFSAN002050_17830.
- Prunasin <=> Amygdalin. Prunasin + D-Glucose <=> Amygdalin + H2O (R02985, EC 3.2.1.21). Catalysed by beta-glucosidase: CFSAN002050_17830.
- Quercetin <=> Isoquercitrin. Isoquercitrin + H2O <=> Quercetin + beta-D-Glucose (R13065, EC 3.2.1.21). Catalysed by beta-glucosidase: CFSAN002050_17830.
- 4-Coumaryl alcohol <=> p-Hydroxyphenyl lignin (R04007, EC 1.11.1.21). Catalysed by catalase-peroxidase: CFSAN002050_03375.
- Coniferyl alcohol <=> Guaiacyl lignin (R02596, EC 1.11.1.21). Catalysed by catalase-peroxidase: CFSAN002050_03375.
- Sinapyl alcohol <=> Syringyl lignin (R03919, EC 1.11.1.21). Catalysed by catalase-peroxidase: CFSAN002050_03375.
- Itaconate <=> Itaconyl-CoA. ATP + Itaconate + CoA <=> ADP + Orthophosphate + Itaconyl-CoA (R02404, EC 6.2.1.5). Catalysed by succinyl-CoA synthetase alpha subunit: CFSAN002050_10245; succinyl-CoA synthetase beta subunit: sucC.
- Glycerone phosphate <=> Methylglyoxal. Glycerone phosphate <=> Methylglyoxal + Orthophosphate (R01016, EC 4.2.3.3). Catalysed by methylglyoxal synthase: mgsA (CFSAN002050_11770).
- 2-Deoxy-5-keto-D-gluconic acid 6-phosphate <=> 2-Deoxy-5-keto-D-gluconic acid. 2-Deoxy-5-keto-D-gluconic acid + ATP <=> 2-Deoxy-5-keto-D-gluconic acid 6-phosphate + ADP (R05661, EC 2.7.1.92). Catalysed by 5-dehydro-2-deoxygluconokinase: CFSAN002050_05555.
- D-Ribulose 5-phosphate <=> D-Ribulose. ATP + D-Ribulose <=> ADP + D-Ribulose 5-phosphate (R01526, EC 2.7.1.16). Catalysed by L-ribulokinase: CFSAN002050_06960.
- GTP <=> GMP. GTP + H2O <=> GMP + Diphosphate (R00426, EC 3.6.1.9). Catalysed by nucleoside triphosphate diphosphatase: mazG.
- GTP <=> Guanosine 3'-diphosphate 5'-triphosphate. ATP + GTP <=> AMP + Guanosine 3'-diphosphate 5'-triphosphate (R00429, EC 2.7.6.5). Catalysed by GTP pyrophosphokinase: relA (CFSAN002050_21140); GTP diphosphokinase / guanosine-3',5'-bis(diphosphate) 3'-diphosphatase: CFSAN002050_01630.
- Guanosine 3'-diphosphate 5'-triphosphate <=> Guanosine 3',5'-bis(diphosphate). Guanosine 3'-diphosphate 5'-triphosphate + H2O <=> Guanosine 3',5'-bis(diphosphate) + Orthophosphate (R03409, EC 3.6.1.11, 3.6.1.40). Catalysed by exopolyphosphatase / guanosine-5'-triphosphate,3'-diphosphate pyrophosphatase: CFSAN002050_02450, CFSAN002050_19470.
- Guanosine 3',5'-bis(diphosphate) <=> GDP. Guanosine 3',5'-bis(diphosphate) + H2O <=> GDP + Diphosphate (R00336, EC 3.1.7.2). Catalysed by GTP diphosphokinase / guanosine-3',5'-bis(diphosphate) 3'-diphosphatase: CFSAN002050_01630.
- GDP <=> GTP. GTP + Pyruvate <=> GDP + Phosphoenolpyruvate (R00430, EC 2.7.1.40). Catalysed by pyruvate kinase: CFSAN002050_13280, CFSAN002050_15910.
- GTP <=> 3',5'-Cyclic GMP. GTP <=> 3',5'-Cyclic GMP + Diphosphate (R00434, EC 4.6.1.1). Catalysed by adenylate cyclase, class 1: cyaA (CFSAN002050_02580).
- GMP <=> Guanosine. ATP + Guanosine <=> ADP + GMP (R01228, EC 2.7.1.73). Catalysed by inosine kinase: CFSAN002050_09060.
- Guanine <=> GMP. GMP + Diphosphate <=> Guanine + 5-Phospho-alpha-D-ribose 1-diphosphate (R01229, EC 2.4.2.22, 2.4.2.8). Catalysed by hypoxanthine phosphoribosyltransferase: CFSAN002050_07345; xanthine phosphoribosyltransferase: CFSAN002050_08185.
- Xanthine <=> Xanthosine 5'-phosphate. Xanthosine 5'-phosphate + Diphosphate <=> Xanthine + 5-Phospho-alpha-D-ribose 1-diphosphate (R02142, EC 2.4.2.22, 2.4.2.8). Catalysed by hypoxanthine phosphoribosyltransferase: CFSAN002050_07345; xanthine phosphoribosyltransferase: CFSAN002050_08185.
- Xanthosine 5'-phosphate <=> Xanthosine. Xanthosine 5'-phosphate + H2O <=> Xanthosine + Orthophosphate (R02719, EC 3.1.3.5). Catalysed by 5'-nucleotidase: CFSAN002050_10020; 5'/3'-nucleotidase: surE; 5'-nucleotidase / UDP-sugar diphosphatase: ushA.
- Xanthosine <=> Xanthine. Xanthosine + Orthophosphate <=> Xanthine + alpha-D-Ribose 1-phosphate (R02297, EC 2.4.2.1). Catalysed by purine-nucleoside phosphorylase: CFSAN002050_19050; purine-nucleoside phosphorylase: deoD; purine/pyrimidine-nucleoside phosphorylase: CFSAN002050_08550.
- dGTP <=> dGMP. dGTP + H2O <=> dGMP + Diphosphate (R01855, EC 3.6.1.-). Catalysed by XTP/dITP diphosphohydrolase: CFSAN002050_21870.
- dGTP <=> Deoxyguanosine. dGTP + H2O <=> Deoxyguanosine + Triphosphate (R01856, EC 3.1.5.1). Catalysed by dGTPase: dgt (CFSAN002050_07575).
- Deoxyguanosine <=> dGMP. dGMP + H2O <=> Deoxyguanosine + Orthophosphate (R01968, EC 3.1.3.5, 3.1.3.89). Catalysed by 5'-nucleotidase: CFSAN002050_10020; 5'/3'-nucleotidase: surE; 5'-deoxynucleotidase: CFSAN002050_18585; 5'-nucleotidase / UDP-sugar diphosphatase: ushA.
- Deoxyguanosine <=> Guanine. Deoxyguanosine + Orthophosphate <=> Guanine + 2-Deoxy-D-ribose 1-phosphate (R01969, EC 2.4.2.1). Catalysed by purine-nucleoside phosphorylase: CFSAN002050_19050; purine-nucleoside phosphorylase: deoD.
- GTP <=> dGTP. GTP + Formate <=> dGTP + CO2 + H2O (R11633, EC 1.1.98.6). Catalysed by ribonucleoside-triphosphate reductase (formate): CFSAN002050_05680.
- Dihydrofolate <=> Folate. Dihydrofolate + NAD+ <=> Folate + NADH + H+ (R02235, EC 1.5.1.3). Catalysed by dihydrofolate reductase: folA.
- Folate <=> Tetrahydrofolate. Tetrahydrofolate + 2 NAD+ <=> Folate + 2 NADH + 2 H+ (R00937, EC 1.5.1.3). Catalysed by dihydrofolate reductase: folA.
- Tetrahydrofolate <=> 10-Formyltetrahydrofolate. 10-Formyltetrahydrofolate + H2O <=> Formate + Tetrahydrofolate (R00944, EC 3.5.1.10). Catalysed by formyltetrahydrofolate deformylase: CFSAN002050_15245.
- Folinic acid <=> 5,10-Methenyltetrahydrofolate. ATP + Folinic acid + H+ <=> ADP + Orthophosphate + 5,10-Methenyltetrahydrofolate (R02301, EC 6.3.3.2). Catalysed by 5-formyltetrahydrofolate cyclo-ligase: CFSAN002050_21660.
- Tetrahydrofolate <=> 10-Formyltetrahydrofolate. L-Methionyl-tRNA + 10-Formyltetrahydrofolate <=> Tetrahydrofolate + N-Formylmethionyl-tRNA (R03940, EC 2.1.2.9). Catalysed by methionyl-tRNA formyltransferase: fmt (CFSAN002050_24010).
- Tetrahydrofolate <=> 5,10-Methenyltetrahydrofolate. 5'-Phosphoribosylglycinamide + 5,10-Methenyltetrahydrofolate + H2O <=> 5'-Phosphoribosyl-N-formylglycinamide + Tetrahydrofolate (R04326, EC 2.1.2.2). Catalysed by phosphoribosylglycinamide formyltransferase 1: purN.
- Folate <=> Tetrahydrofolate. Tetrahydrofolate + 2 NADP+ <=> Folate + 2 NADPH + 2 H+ (R00940, EC 1.5.1.3). Catalysed by dihydrofolate reductase: folA.
- Dihydrofolate <=> Folate. Dihydrofolate + NADP+ <=> Folate + NADPH + H+ (R02236, EC 1.5.1.3). Catalysed by dihydrofolate reductase: folA.
- Hydrogen sulfide <=> Thiosulfate. Thiosulfate + Menaquinol <=> Sulfite + Hydrogen sulfide + Menaquinone (R10149, EC 1.8.5.5). Catalysed by thiosulfate reductase / polysulfide reductase chain A: CFSAN002050_17285; thiosulfate reductase electron transport protein: CFSAN002050_17280; thiosulfate reductase cytochrome b subunit: CFSAN002050_17275.
- Thiosulfate <=> Sulfite. Thiosulfate + Cyanide ion <=> Sulfite + Thiocyanate (R01931, EC 2.8.1.1). Catalysed by thiosulfate/3-mercaptopyruvate sulfurtransferase: CFSAN002050_19615; thiosulfate sulfurtransferase: CFSAN002050_24575; thiosulfate sulfurtransferase: CFSAN002050_14890.
- P1,P4-Bis(5'-adenosyl)tetraphosphate <=> ADP. P1,P4-Bis(5'-adenosyl)tetraphosphate + H2O <=> 2 ADP (R00125, EC 3.6.1.41). Catalysed by bis(5'-nucleosyl)-tetraphosphatase (symmetrical): apaH (CFSAN002050_06890).
- AMP <=> Adenine. AMP + H2O <=> Adenine + D-Ribose 5-phosphate (R00182, EC 3.2.2.4). Catalysed by AMP nucleosidase: CFSAN002050_16915; pyrimidine/purine-5'-nucleotide nucleosidase: CFSAN002050_21200.
- Adenosine <=> Adenine. Adenosine + Orthophosphate <=> Adenine + alpha-D-Ribose 1-phosphate (R01561, EC 2.4.2.1). Catalysed by purine-nucleoside phosphorylase: CFSAN002050_19050; purine-nucleoside phosphorylase: deoD; purine-nucleoside/S-methyl-5'-thioadenosine phosphorylase / adenosine deaminase: CFSAN002050_19985; purine/pyrimidine-nucleoside phosphorylase: CFSAN002050_08550.
- AMP <=> Adenine. AMP + Diphosphate <=> Adenine + 5-Phospho-alpha-D-ribose 1-diphosphate (R00190, EC 2.4.2.7). Catalysed by adenine phosphoribosyltransferase: CFSAN002050_09020.
- ATP <=> AMP. ATP + H2O <=> AMP + Diphosphate (R00087, EC 3.6.1.9). Catalysed by nucleoside triphosphate diphosphatase: mazG.
- ATP <=> 3',5'-Cyclic AMP. ATP <=> 3',5'-Cyclic AMP + Diphosphate (R00089, EC 4.6.1.1). Catalysed by adenylate cyclase, class 1: cyaA.
- 3',5'-Cyclic AMP <=> AMP. 3',5'-Cyclic AMP + H2O <=> AMP (R00191, EC 3.1.4.53). Catalysed by 3',5'-cyclic-AMP phosphodiesterase: CFSAN002050_22890.
- dATP <=> dADP. dATP + Pyruvate <=> dADP + Phosphoenolpyruvate (R01138, EC 2.7.1.40). Catalysed by pyruvate kinase: CFSAN002050_13280, CFSAN002050_15910.
- dADP <=> dAMP. ATP + dAMP <=> ADP + dADP (R01547, EC 2.7.4.3). Catalysed by adenylate kinase: adk.
- dAMP <=> Deoxyadenosine. dAMP + H2O <=> Deoxyadenosine + Orthophosphate (R02088, EC 3.1.3.5, 3.1.3.89). Catalysed by 5'-nucleotidase: CFSAN002050_10020; 5'/3'-nucleotidase: surE; 5'-deoxynucleotidase: CFSAN002050_18585; 5'-nucleotidase / UDP-sugar diphosphatase: ushA.
- Deoxyadenosine <=> Deoxyinosine. Deoxyadenosine + H2O <=> Deoxyinosine + Ammonia (R02556, EC 3.5.4.4). Catalysed by adenosine deaminase: CFSAN002050_13715.
- Deoxyadenosine <=> Adenine. Deoxyadenosine + Orthophosphate <=> Adenine + 2-Deoxy-D-ribose 1-phosphate (R02557, EC 2.4.2.1). Catalysed by purine-nucleoside phosphorylase: CFSAN002050_19050; purine-nucleoside phosphorylase: deoD.
- ATP <=> dATP. ATP + Formate <=> dATP + CO2 + H2O (R11634, EC 1.1.98.6). Catalysed by ribonucleoside-triphosphate reductase (formate): CFSAN002050_05680.
